seleno-amino acid detoxification and volatilization I in an organism or community that the file does not name
Subsystem of gapseq_com (YunliEricHsieh/IMIC), a genome-scale metabolic model of an organism or community that the file does not name. It holds 6 reactions and 6 genes.
The model file names no subsystems; reactions are grouped by the subsystem or pathway that their identifiers have in BiGG, VMH, KEGG or MetaCyc, so a group may be only a fragment of its pathway.

reaction | equation | compartment | EC | gene rule | PMID
MNXR101474_c8: L-methionine methanethiol-lyase (deaminating;2-oxobutanoate-forming) | L-Methionine-c0 + H2O-c0 => 2-Oxobutyrate-c0 + MTTL-c0 + NH3-c0 | c 8 | - | HLX50_20955 and HLX50_20960 | -
MNXR109104_c8_r: Selenomethionine methanethiol-lyase (deaminating) | Methaneselenol-c0 + 2-Oxobutyrate-c0 + NH3-c0 => Selenomethionine-c0 + H2O-c0 | c 8 | - | HLX50_12235 | -
MNXR109104_c8: Selenomethionine methanethiol-lyase (deaminating) | Selenomethionine-c0 + H2O-c0 => Methaneselenol-c0 + 2-Oxobutyrate-c0 + NH3-c0 | c 8 | - | HLX50_09390 | -
MNXR112157_c8: 2-Aminobut-2-enoate aminohydrolase (spontaneous) | 2-Aminobut-2-enoate-c0 + H2O-c0 => 2-Oxobutyrate-c0 + NH3-c0 | c 8 | - | HLX50_18905 | -
MNXR112155_c8_r: L-methionine methanethiol-lyase | 2-Aminobut-2-enoate-c0 + MTTL-c0 => L-Methionine-c0 | c 8 | - | HLX50_09390 | -
MNXR112155_c8: L-methionine methanethiol-lyase | L-Methionine-c0 => 2-Aminobut-2-enoate-c0 + MTTL-c0 | c 8 | - | HLX50_12035 | -